A KEGG organism pathway
Organism: Klebsiella variicola DX120E (Prokaryotes > Bacteria > Enterobacteria > Klebsiella)
Genes are placed on KEGG's reference pathway by orthology. The organism may not use every step.

Reaction sequence 1
1) Pyruvate => (S)-2-Acetolactate. (S)-2-Acetolactate + CO2 <=> 2 Pyruvate (R00226, EC 2.2.1.6). Catalysed by acetolactate synthase I/II/III large subunit: KR75_12195, KR75_08865, KR75_23175, KR75_07965, KR75_03050; acetolactate synthase I/III small subunit: KR75_12200, KR75_07960; acetolactate synthase II small subunit: ilvM (KR75_08870).
2) (S)-2-Acetolactate <=> 3-Hydroxy-3-methyl-2-oxobutanoic acid (R05071, EC 1.1.1.86). Catalysed by ketol-acid reductoisomerase: KR75_08895.
3) 3-Hydroxy-3-methyl-2-oxobutanoic acid <=> (R)-2,3-Dihydroxy-3-methylbutanoate. (R)-2,3-Dihydroxy-3-methylbutanoate + NADP+ <=> 3-Hydroxy-3-methyl-2-oxobutanoic acid + NADPH + H+ (R04440, EC 1.1.1.86). Catalysed by ketol-acid reductoisomerase: KR75_08895.
  Alternative to steps 2-3: (S)-2-Acetolactate => (R)-2,3-Dihydroxy-3-methylbutanoate. (R)-2,3-Dihydroxy-3-methylbutanoate + NADP+ <=> (S)-2-Acetolactate + NADPH + H+ (R04439, EC 1.1.1.86). Catalysed by ketol-acid reductoisomerase: KR75_08895.
4) (R)-2,3-Dihydroxy-3-methylbutanoate => 3-Methyl-2-oxobutanoic acid. (R)-2,3-Dihydroxy-3-methylbutanoate <=> 3-Methyl-2-oxobutanoic acid + H2O (R04441, EC 4.2.1.9). Catalysed by dihydroxy-acid dehydratase: KR75_08880.
5) 3-Methyl-2-oxobutanoic acid => L-Valine. L-Valine + 2-Oxoglutarate <=> 3-Methyl-2-oxobutanoic acid + L-Glutamate (R01214, EC 2.6.1.42). Catalysed by branched-chain amino acid aminotransferase: KR75_08875.
6) New starting compound: 2-Oxobutanoate => (S)-2-Aceto-2-hydroxybutanoate. Pyruvate + 2-Oxobutanoate <=> (S)-2-Aceto-2-hydroxybutanoate + CO2 (R08648, EC 2.2.1.6). Catalysed by acetolactate synthase I/II/III large subunit: KR75_12195, KR75_08865, KR75_23175, KR75_07965, KR75_03050; acetolactate synthase I/III small subunit: KR75_12200, KR75_07960; acetolactate synthase II small subunit: ilvM.
7) (S)-2-Aceto-2-hydroxybutanoate <=> (R)-3-Hydroxy-3-methyl-2-oxopentanoate (R05069, EC 1.1.1.86). Catalysed by ketol-acid reductoisomerase: KR75_08895.
8) (R)-3-Hydroxy-3-methyl-2-oxopentanoate <=> (R)-2,3-Dihydroxy-3-methylpentanoate. (R)-2,3-Dihydroxy-3-methylpentanoate + NADP+ <=> (R)-3-Hydroxy-3-methyl-2-oxopentanoate + NADPH + H+ (R05068, EC 1.1.1.86). Catalysed by ketol-acid reductoisomerase: KR75_08895.
9) (R)-2,3-Dihydroxy-3-methylpentanoate => (S)-3-Methyl-2-oxopentanoic acid. (R)-2,3-Dihydroxy-3-methylpentanoate <=> (S)-3-Methyl-2-oxopentanoic acid + H2O (R05070, EC 4.2.1.9). Catalysed by dihydroxy-acid dehydratase: KR75_08880.
10) (S)-3-Methyl-2-oxopentanoic acid => L-Isoleucine. L-Isoleucine + 2-Oxoglutarate <=> (S)-3-Methyl-2-oxopentanoic acid + L-Glutamate (R02199, EC 2.6.1.42). Catalysed by branched-chain amino acid aminotransferase: KR75_08875.

Reaction sequence 2
1) 3-Methyl-2-oxobutanoic acid + Acetyl-CoA => alpha-Isopropylmalate. alpha-Isopropylmalate + CoA <=> Acetyl-CoA + 3-Methyl-2-oxobutanoic acid + H2O (R01213, EC 2.3.3.13). Catalysed by 2-isopropylmalate synthase: KR75_12185, KR75_02675.
2) alpha-Isopropylmalate <=> (2R,3S)-3-Isopropylmalate. alpha-Isopropylmalate <=> 2-Isopropylmaleate + H2O (R03968, EC 4.2.1.33). Catalysed by 3-isopropylmalate/(R)-2-methylmalate dehydratase large subunit: KR75_12175; 3-isopropylmalate/(R)-2-methylmalate dehydratase small subunit: KR75_12170. Then: (2R,3S)-3-Isopropylmalate <=> 2-Isopropylmaleate + H2O (R04001, EC 4.2.1.33). Catalysed by 3-isopropylmalate/(R)-2-methylmalate dehydratase large subunit: KR75_12175; 3-isopropylmalate/(R)-2-methylmalate dehydratase small subunit: KR75_12170.
3) (2R,3S)-3-Isopropylmalate => 4-Methyl-2-oxopentanoate. (2R,3S)-3-Isopropylmalate + NAD+ <=> (2S)-2-Isopropyl-3-oxosuccinate + NADH + H+ (R04426, EC 1.1.1.85). Catalysed by 3-isopropylmalate dehydrogenase: KR75_12180. Then: 4-Methyl-2-oxopentanoate + CO2 <=> (2S)-2-Isopropyl-3-oxosuccinate (R01652). Non-enzymatic.

Reaction sequence 3 (genes listed for only part of it)
1) Pyruvate => (R)-2-Methylmalate. Reaction R07399. No gene is listed for this step.
2) (R)-2-Methylmalate => 2-Methylmaleate. (R)-2-Methylmalate <=> 2-Methylmaleate + H2O (R03896, EC 4.2.1.35). Catalysed by 3-isopropylmalate/(R)-2-methylmalate dehydratase large subunit: KR75_12175; 3-isopropylmalate/(R)-2-methylmalate dehydratase small subunit: KR75_12170.
3) 2-Methylmaleate => D-erythro-3-Methylmalate. 2-Methylmaleate + H2O <=> D-erythro-3-Methylmalate (R03898, EC 4.2.1.35). Catalysed by 3-isopropylmalate/(R)-2-methylmalate dehydratase large subunit: KR75_12175; 3-isopropylmalate/(R)-2-methylmalate dehydratase small subunit: KR75_12170.
4) D-erythro-3-Methylmalate => 2-Oxobutanoate. 2-Oxobutanoate + CO2 + NADH + H+ <=> D-erythro-3-Methylmalate + NAD+ (R00994, EC 1.1.1.85). Catalysed by 3-isopropylmalate dehydrogenase: KR75_12180.

Further reactions
  L-Threonine => 2-Oxobutanoate. L-Threonine <=> 2-Oxobutanoate + Ammonia (R00996, EC 4.3.1.19). Catalysed by threonine dehydratase: KR75_08885, KR75_24725.
  3-Methyl-2-oxobutanoic acid <=> L-Valine. L-Valine + Pyruvate <=> 3-Methyl-2-oxobutanoic acid + L-Alanine (R01215, EC 2.6.1.66). Catalysed by valine--pyruvate aminotransferase: KR75_07240; alanine-synthesizing transaminase: KR75_00925.
  L-Leucine <=> 4-Methyl-2-oxopentanoate. L-Leucine + 2-Oxoglutarate <=> 4-Methyl-2-oxopentanoate + L-Glutamate (R01090, EC 2.6.1.42). Catalysed by branched-chain amino acid aminotransferase: KR75_08875.

The pathway described above: Valine, leucine and isoleucine biosynthesis - Klebsiella variicola DX120E
KEGG pathway kvd00290
Class: Metabolism > Amino acid metabolism

Modules complete in this genome
  Valine/isoleucine biosynthesis, pyruvate => valine / 2-oxobutanoate => isoleucine (M00019)
  Isoleucine biosynthesis, threonine => 2-oxobutanoate => isoleucine (M00570)
  Leucine biosynthesis, 2-oxoisovalerate => 2-oxoisocaproate (M00432)
